AGORA 1.03 Kocuria rhizophila DC2201: Vitamin B6 metabolism
Organism: Kocuria rhizophila DC2201
8 reactions and 10 genes.

1. Erythrose 4-phosphate dehydrogenase, EC 1.2.1.72
   D-Erythrose 4-phosphate + Water + Nicotinamide adenine dinucleotide <-> 4-Phospho-D-erythronate + 2 proton + Nicotinamide adenine dinucleotide - reduced  (cytosol)
   Genes: 378753.3.peg.1181

2. Erythronate 4-phosphate (4per) dehydrogenase, EC 1.1.1.290
   4-Phospho-D-erythronate + Nicotinamide adenine dinucleotide <-> proton + Nicotinamide adenine dinucleotide - reduced + 2-Oxo-3-hydroxy-4-phosphobutanoate  (cytosol)
   Genes: 378753.3.peg.2051 or 378753.3.peg.40 or 378753.3.peg.983

3. O-Phospho-4-hydroxy-L-threonine:2-oxoglutarate aminotransferase, EC 2.6.1.52
   L-glutamate(1-) + 2-Oxo-3-hydroxy-4-phosphobutanoate <-> 2-Oxoglutarate + O-Phospho-4-hydroxy-L-threonine  (cytosol)
   Genes: 378753.3.peg.1816

4. 4-Hydroxy-L-threonine synthase, EC 4.2.3, 4.2.3.1
   Water + O-Phospho-4-hydroxy-L-threonine -> 4-Hydroxy-L-threonine + hydrogenphosphate  (cytosol)
   Genes: g.1142.peg.2150

5. Pyridoxine biosynthesis glutamine amidotransferase
   Glyceraldehyde 3-phosphate + L-glutamine + D-ribulose 5-phosphate(2-) -> L-glutamate(1-) + 3 Water + proton + hydrogenphosphate + Pyridoxal 5-phosphate  (cytosol)
   Genes: g.1142.peg.848 or g.1142.peg.648

6. Pyridoxamine Kinase, EC 2.7.1.35
   ATP + Pyridoxamine -> ADP + proton + Pyridoxamine 5-phosphate  (cytosol)
   Genes: g.1142.peg.2364

7. Pyridoxal Kinase, EC 2.7.1.35
   ATP + Pyridoxal -> ADP + proton + Pyridoxal 5-phosphate  (cytosol)
   Genes: 378753.3.peg.278

8. Pyridoxine Kinase, EC 2.7.1.35
   ATP + Pyridoxine -> ADP + proton + Pyridoxine 5-phosphate  (cytosol)
   Genes: g.1142.peg.2364